# Acarbose and validamycin biosynthesis - Salmonella enterica subsp. enterica serovar Paratyphi C
KEGG pathway sei00525
Organism: Salmonella enterica subsp. enterica serovar Paratyphi C (Prokaryotes > Bacteria > Enterobacteria > Salmonella)
The steps and any description are KEGG's general ones. This genome's genes are matched to them by orthology.
Class: Metabolism > Biosynthesis of other secondary metabolites

Reactions:
* D-Glucose 1-phosphate => dTDP-glucose. dTTP + D-Glucose 1-phosphate <=> Diphosphate + dTDP-glucose (R02328, EC 2.7.7.24). Catalysed by glucose-1-phosphate thymidylyltransferase: rffH (SPC_4037).
* dTDP-glucose => dTDP-4-oxo-6-deoxy-D-glucose. dTDP-glucose <=> dTDP-4-oxo-6-deoxy-D-glucose + H2O (R06513, EC 4.2.1.46). Catalysed by dTDP-glucose 4,6-dehydratase: rffG (SPC_4036).

Compounds on the reference map, across all species:
D-Glucose 1-phosphate; dTDP-glucose; dTDP-4-amino-4,6-dideoxy-D-glucose; Acarbose; dTDP-4-oxo-6-deoxy-D-glucose; Validamycin A; 2-epi-5-epi-Valiolone; 2-epi-5-epi-Valiolone 7-phosphate; 5-epi-Valiolone 7-phosphate; 5-epi-Valiolone; 2-Keto-5-epi-valiolone; Valienone; Valienone 7-phosphate; Salbostatin; Cetoniacytone A; Validoxylamine A; alpha-D-Sedoheptulopyranose 7-phosphate; Acarbose 7IV-phosphate; 5-epi-Valiolol 7-phosphate; 1-epi-Valienol 7-phosphate; 1,7-Diphospho-1-epi-valienol; NDP-1-epi-valienol 7-phosphate; dTDP-acarviose-7-phosphate; 1-epi-Valienol 1-phosphate; NDP-1-epi-valienol; Salbostatin 6'-phosphate; Validamine 7-phosphate; Validone 7-phosphate; Validoxylamine A 7'-phosphate; 2-Amino-5-epi-valiolone; 2-Aminovalienone; Cetoniacytone B; Validamycin B; Valienol 1-phosphate; GDP-valienol; Valienol 7-phosphate

Related pathways:
* Pentose phosphate pathway; Amino sugar and nucleotide sugar metabolism
